Fructose and mannose metabolism in Lactiplantibacillus plantarum
Subsystem of Lactobacillus plantarum strain Nizo2757 (Tjmoutinho/Lactobacillus), a genome-scale metabolic model of Lactiplantibacillus plantarum. It holds 7 reactions and 9 genes.
The model file names no subsystems; reactions are grouped by the subsystem or pathway that their identifiers have in BiGG, VMH, KEGG or MetaCyc, so a group may be only a fragment of its pathway.

1. D-sorbitol-6-phosphate:NAD 2-oxidoreductase (rxn03886_c), EC 1.1.1.140
   NAD + Sorbitol 6-phosphate <=> NADH + H+ + D-fructose-6-phosphate  (cytosol)
   Genes: 1590_._211_._peg_._1566 or 1590_._211_._peg_._1566

2. ATP:6-deoxy-L-galactose 1-phosphotransferase (rxn02262_c), EC 2.7.1.52
   ATP + L-Fucose <=> ADP + H+ + L-Fucose 1-phosphate  (cytosol)
   Genes: 1590_._211_._peg_._773

3. ATP:D-fructose 1-phosphotransferase (rxn00627_c), EC 2.7.1.3
   ATP + D-Fructose <=> ADP + H+ + D-fructose-1-phosphate  (cytosol)
   Genes: 1590_._211_._peg_._2047

4. ATP:D-fructose-1-phosphate 6-phosphotransferase (rxn01492_c), EC 2.7.1.56
   ATP + D-fructose-1-phosphate <=> ADP + H+ + D-fructose-1,6-bisphosphate  (cytosol)
   Genes: 1590_._211_._peg_._773 or 1590_._211_._peg_._886

5. D-Fructose 1-phosphate D-glyceraldehyde-3-phosphate-lyase (rxn01870_c), EC 4.1.2.13
   D-fructose-1-phosphate <=> Glycerone-phosphate + D-Glyceraldehyde  (cytosol)
   Genes: 1590_._211_._peg_._528

6. L-Rhamnulose-1-phosphate lactaldehyde-lyase (rxn01621_c), EC 4.1.2.19
   L-Rhamnulose 1-phosphate <=> Glycerone-phosphate + L-Lactaldehyde  (cytosol)
   Genes: 1590_._211_._peg_._1024 or 1590_._211_._peg_._1594

7. ATP:D-glyceraldehyde 3-phosphotransferase (rxn00780_c), EC 2.7.1.28
   ATP + D-Glyceraldehyde <=> ADP + H+ + Glyceraldehyde3-phosphate  (cytosol)
   Genes: 1590_._211_._peg_._2717 or 1590_._211_._peg_._922